Citrate cycle (TCA cycle) in Toxoplasma gondii ME49
Subsystem of Model Exported from COBRA Toolbox (BioSystemsUM/merlinv4_paper), a genome-scale metabolic model of Toxoplasma gondii ME49. It holds 23 reactions and 39 genes.

1. (S)-malate:NAD+ oxidoreductase (R00342)
   NAD+ + (S)-Malate <=> NADH + Oxaloacetate + H+  (unknownCompartment1)
   Genes: LDH2 or LDH1 or MDH
   Note: Included by getKEGGModelForOrganism (using HMMs)

2. ATP:oxaloacetate carboxy-lyase (transphosphorylating;phosphoenolpyruvate-forming) (R00341)
   ATP + Oxaloacetate <=> ADP + CO2 + Phosphoenolpyruvate  (unknownCompartment1)
   Genes: TGME49_289650 or TGME49_289930
   Note: Included by getKEGGModelForOrganism (using HMMs)

3. Pyruvate:carbon-dioxide ligase (ADP-forming) (R00344)
   ATP + Pyruvate + HCO3- <=> ADP + Orthophosphate + Oxaloacetate  (unknownCompartment1)
   Genes: TGME49_284190 or ACC1 or ACC2
   Note: Included by getKEGGModelForOrganism (using HMMs)

4. acetyl-CoA:oxaloacetate C-acetyltransferase (thioester-hydrolysing) (R00351)
   CoA + Citrate <=> H2O + Acetyl-CoA + Oxaloacetate  (unknownCompartment1)
   Genes: TGME49_268890 or TGME49_203110 or TGME49_263130
   Note: Included by getKEGGModelForOrganism (using HMMs)

5. acetyl-CoA:oxaloacetate C-acetyltransferase [(pro-S)-carboxymethyl-forming, ADP-phosphorylating] (R00352)
   ATP + CoA + Citrate <=> ADP + Orthophosphate + Acetyl-CoA + Oxaloacetate  (unknownCompartment1)
   Genes: TGME49_223840
   Note: Included by getKEGGModelForOrganism (using HMMs)

6. acetyl-CoA:enzyme N6-(dihydrolipoyl)lysine S-acetyltransferase (R02569)
   Acetyl-CoA + Enzyme N6-(dihydrolipoyl)lysine <=> CoA + [Dihydrolipoyllysine-residue acetyltransferase] S-acetyldihydrolipoyllysine  (unknownCompartment1)
   Genes: PDHE2 or TGME49_219550 or TGME49_319920
   Note: Included by getKEGGModelForOrganism (using HMMs)

7. 2-(alpha-Hydroxyethyl)thiamine diphosphate:lipoamide (R03270)
   2-(alpha-Hydroxyethyl)thiamine diphosphate + Enzyme N6-(lipoyl)lysine <=> Thiamin diphosphate + [Dihydrolipoyllysine-residue acetyltransferase] S-acetyldihydrolipoyllysine  (unknownCompartment1)
   Genes: PDHE1A or TGME49_239490 or TGME49_292100 or PDHE1B or TGME49_314400 or TGME49_318310
   Note: Included by getKEGGModelForOrganism (using HMMs)

8. pyruvate:thiamin diphosphate acetaldehydetransferase (decarboxylating) (R00014)
   Pyruvate + Thiamin diphosphate => CO2 + 2-(alpha-Hydroxyethyl)thiamine diphosphate  (unknownCompartment1)
   Genes: PDHE1A or TGME49_239490 or TGME49_292100 or PDHE1B or TGME49_314400 or TGME49_318310
   Note: Included by getKEGGModelForOrganism (using HMMs)

9. 2-Oxoglutarate:Thiamin diphosphate 2-oxidoreductase(decarboxylating (R00621)
   2-Oxoglutarate + Thiamin diphosphate => CO2 + 3-Carboxy-1-hydroxypropyl-ThPP  (unknownCompartment1)
   Genes: TGME49_244200
   Note: Included by getKEGGModelForOrganism (using HMMs)

10. 3-Carboxy-1-hydroxypropyl-ThPP:lipoamde (R03316)
   3-Carboxy-1-hydroxypropyl-ThPP + Enzyme N6-(lipoyl)lysine => Thiamin diphosphate + [Dihydrolipoyllysine-residue succinyltransferase] S-succinyldihydrolipoyllysine  (unknownCompartment1)
   Genes: TGME49_244200
   Note: Included by getKEGGModelForOrganism (using HMMs)

11. succinyl-CoA:enzyme N6-(dihydrolipoyl)lysine S-succinyltransferase (R02570)
   Succinyl-CoA + Enzyme N6-(dihydrolipoyl)lysine <=> CoA + [Dihydrolipoyllysine-residue succinyltransferase] S-succinyldihydrolipoyllysine  (unknownCompartment1)
   Genes: PDHE2 or TGME49_219550 or TGME49_319920
   Note: Included by getKEGGModelForOrganism (using HMMs)

12. (S)-malate:quinone oxidoreductase (R00361)
   (S)-Malate + Quinone <=> Oxaloacetate + Hydroquinone (C15603)  (unknownCompartment1)
   Genes: TGME49_288500
   Note: Included by getKEGGModelForOrganism (using HMMs)

13. succinate:quinone oxidoreductase (R02164)
   Succinate + Quinone <=> Fumarate + Hydroquinone (C15603)  (unknownCompartment1)
   Genes: TGME49_215590 or TGME49_215280 or TGME49_306455
   Note: Included by getKEGGModelForOrganism (using HMMs)

14. (S)-malate hydro-lyase (fumarate-forming) (R01082)
   (S)-Malate <=> H2O + Fumarate  (unknownCompartment1)
   Genes: TGME49_267330 or TGME49_263190
   Note: Included by getKEGGModelForOrganism (using HMMs)

15. Succinate:CoA ligase (ADP-forming) (R00405)
   ATP + CoA + Succinate <=> ADP + Orthophosphate + Succinyl-CoA  (unknownCompartment1)
   Genes: SCSA or TGME49_309752
   Note: Included by getKEGGModelForOrganism (using HMMs)

16. Succinate:CoA ligase (GDP-forming) (R00432)
   CoA + Succinate + GTP <=> Orthophosphate + GDP + Succinyl-CoA  (unknownCompartment1)
   Genes: SCSA or TGME49_309752
   Note: Included by getKEGGModelForOrganism (using HMMs)

17. Succinate:CoA ligase (IDP-forming) (R00727)
   CoA + Succinate + ITP <=> Orthophosphate + Succinyl-CoA + IDP  (unknownCompartment1)
   Genes: SCSA or TGME49_309752
   Note: Included by getKEGGModelForOrganism (using HMMs)

18. isocitrate:NAD+ oxidoreductase (decarboxylating) (R00709)
   NAD+ + Isocitrate <=> NADH + CO2 + 2-Oxoglutarate + H+  (unknownCompartment1)
   Genes: TGME49_313140 or TGME49_266760
   Note: Included by getKEGGModelForOrganism (using HMMs)

19. oxalosuccinate carboxy-lyase (2-oxoglutarate-forming) (R00268)
   Oxalosuccinate <=> CO2 + 2-Oxoglutarate  (unknownCompartment1)
   Genes: TGME49_313140 or TGME49_266760
   Note: Included by getKEGGModelForOrganism (using HMMs)

20. citrate hydro-lyase (cis-aconitate-forming) (R01325)
   Citrate <=> H2O + cis-Aconitate  (unknownCompartment1)
   Genes: TGME49_317705 or TGME49_226730
   Note: Included by getKEGGModelForOrganism (using HMMs)

21. isocitrate hydro-lyase (cis-aconitate-forming) (R01900)
   Isocitrate <=> H2O + cis-Aconitate  (unknownCompartment1)
   Genes: TGME49_317705 or TGME49_226730
   Note: Included by getKEGGModelForOrganism (using HMMs)

22. Isocitrate:NADP+ oxidoreductase (R01899)
   NADP+ + Isocitrate <=> NADPH + H+ + Oxalosuccinate  (unknownCompartment1)
   Genes: TGME49_313140 or TGME49_266760
   Note: Included by getKEGGModelForOrganism (using HMMs)

23. enzyme N6-(dihydrolipoyl)lysine:NAD+ oxidoreductase (R07618)
   NAD+ + Enzyme N6-(dihydrolipoyl)lysine <=> NADH + H+ + Enzyme N6-(lipoyl)lysine  (unknownCompartment1)
   Genes: PDHE3I or TGME49_219130 or PDHE3II or TGME49_309730 or TGME49_246920
   Note: Included by getKEGGModelForOrganism (using HMMs)